One subsystem of Path2Models BMID000000142258, a genome-scale metabolic model of Thermoanaerobacterium thermosaccharolyticum M0795: 1 reaction and 5 genes.
The model assigns no subsystems; reactions are grouped by the KEGG pathway of their KEGG reaction, so a group may be only a fragment of its pathway. Arrows are two-way because the pipeline did not curate directions.

- sedoheptulose 7-phosphate(2-) + 1-deoxy-1-imino-D-erythrose 4-phosphate <-> 3-amino-3-deoxy-D-fructose 6-phosphate + D-ribose 5-phosphate in the intracellular. sedoheptulose-7-phosphate:D-glyceraldehyde-3-phosphate glycolaldehydetransferase (EC 2.2.1.-, 2.2.1.1), encoded by Thethe_01200 or Thethe_02142 or Thethe_02143 or Thethe_02525 or Thethe_02526. KEGG R06590.

Subsystem: Biosynthesis of ansamycins